# Cardiolipin Biosynthesis CL(a-13:0/21:0/22:0/i-24:0) (SMP0338815)

Organism: Mus musculus
Category: Metabolite Pathway / Metabolic

## Description
Cardiolipin (CL) is an important component of the inner mitochondrial membrane where it constitutes about 20% of the total lipid composition. It is essential for the optimal function of numerous enzymes that are involved in mitochondrial energy metabolism (Wikipedia). Cardiolipin biosynthesis occurs mainly in the mitochondria, but there also exists an alternative synthesis route for CDP-diacylglycerol that takes place in the endoplasmic reticulum. This second route may supplement this pathway. All membrane-localized enzymes are coloured dark green in the image. First, dihydroxyacetone phosphate (or glycerone phosphate) from glycolysis is used by the cytosolic enzyme glycerol-3-phosphate dehydrogenase [NAD(+)] to synthesize sn-glycerol 3-phosphate. Second, the mitochondrial outer membrane enzyme glycerol-3-phosphate acyltransferase esterifies an acyl-group to the sn-1 position of sn-glycerol 3-phosphate to form 1-acyl-sn-glycerol 3-phosphate (lysophosphatidic acid or LPA). Third, the enzyme 1-acyl-sn-glycerol-3-phosphate acyltransferase converts LPA into phosphatidic acid (PA or 1,2-diacyl-sn-glycerol 3-phosphate) by esterifying an acyl-group to the sn-2 position of the glycerol backbone. PA is then transferred to the inner mitochondrial membrane to continue cardiolipin synthesis. Fourth, magnesium-dependent phosphatidate cytidylyltransferase catalyzes the conversion of PA into CDP-diacylglycerol. Fifth, CDP-diacylglycerol--glycerol-3-phosphate 3-phosphatidyltransferase synthesizes phosphatidylglycerophosphate (PGP). Sixth, phosphatidylglycerophosphatase and protein-tyrosine phosphatase dephosphorylates PGP to form phosphatidylglycerol (PG). Last, cardiolipin synthase catalyzes the synthesis of cardiolipin by transferring a phosphatidyl group from a second CDP-diacylglycerol to PG. It requires a divalent metal cation cofactor.

## References
PMID 3027100, PMID 3755721, PMID 3015943, PMID 1721057, PMID 16682971, PMID 16141072